Metabolic pathways - Desulfotomaculum nigrificans (part 1 of 5)
KEGG pathway dca01100
Organism: Desulfotomaculum nigrificans (Prokaryotes > Bacteria > Clostridia > Desulfotomaculum)
Projected from a reference pathway through KEGG orthologs, so not all of it need apply to this organism.
Only part of this genome's gene assignments is listed here.
Class: Pathway map

[Fatty acid biosynthesis, elongation (module M00083, complete in this genome)]
1) Acetyl-[acyl-carrier protein] + Malonyl-[acyl-carrier protein] <=> Acetoacetyl-[acp]. Acetyl-[acyl-carrier protein] + Malonyl-[acyl-carrier protein] <=> Acetoacetyl-[acp] + CO2 + Acyl-carrier protein (R04355, EC 2.3.1.179). Catalysed by 3-oxoacyl-[acyl-carrier-protein] synthase II: Desca_1088.
2) Acetoacetyl-[acp] <=> (3R)-3-Hydroxybutanoyl-[acyl-carrier protein]. (3R)-3-Hydroxybutanoyl-[acyl-carrier protein] + NADP+ <=> Acetoacetyl-[acp] + NADPH + H+ (R04533, EC 1.1.1.100). Catalysed by 3-oxoacyl-[acyl-carrier protein] reductase: Desca_1086.
3) (3R)-3-Hydroxybutanoyl-[acyl-carrier protein] <=> But-2-enoyl-[acyl-carrier protein]. (3R)-3-Hydroxybutanoyl-[acyl-carrier protein] <=> But-2-enoyl-[acyl-carrier protein] + H2O (R04428, EC 4.2.1.59). Catalysed by 3-hydroxyacyl-[acyl-carrier-protein] dehydratase: Desca_2577.
4) But-2-enoyl-[acyl-carrier protein] <=> Butyryl-[acp]. Butyryl-[acp] + NAD+ <=> But-2-enoyl-[acyl-carrier protein] + NADH + H+ (R04429, EC 1.3.1.9). Catalysed by enoyl-[acyl-carrier protein] reductase II: Desca_1084.
5) Butyryl-[acp] + Malonyl-[acyl-carrier protein] <=> 3-Oxohexanoyl-[acp]. Butyryl-[acp] + Malonyl-[acyl-carrier protein] <=> 3-Oxohexanoyl-[acp] + CO2 + Acyl-carrier protein (R04952, EC 2.3.1.179). Catalysed by 3-oxoacyl-[acyl-carrier-protein] synthase II: Desca_1088.
6) 3-Oxohexanoyl-[acp] <=> (3R)-3-Hydroxyhexanoyl-[acyl-carrier protein]. (3R)-3-Hydroxyhexanoyl-[acyl-carrier protein] + NADP+ <=> 3-Oxohexanoyl-[acp] + NADPH + H+ (R04953, EC 1.1.1.100). Catalysed by 3-oxoacyl-[acyl-carrier protein] reductase: Desca_1086.
7) (3R)-3-Hydroxyhexanoyl-[acyl-carrier protein] <=> trans-Hex-2-enoyl-[acp]. (3R)-3-Hydroxyhexanoyl-[acyl-carrier protein] <=> trans-Hex-2-enoyl-[acp] + H2O (R04954, EC 4.2.1.59). Catalysed by 3-hydroxyacyl-[acyl-carrier-protein] dehydratase: Desca_2577.
8) trans-Hex-2-enoyl-[acp] <=> Hexanoyl-[acp]. Hexanoyl-[acp] + NAD+ <=> trans-Hex-2-enoyl-[acp] + NADH + H+ (R04955, EC 1.3.1.9). Catalysed by enoyl-[acyl-carrier protein] reductase II: Desca_1084.
9) Hexanoyl-[acp] + Malonyl-[acyl-carrier protein] <=> 3-Oxooctanoyl-[acp]. Hexanoyl-[acp] + Malonyl-[acyl-carrier protein] <=> 3-Oxooctanoyl-[acp] + CO2 + Acyl-carrier protein (R04957, EC 2.3.1.179). Catalysed by 3-oxoacyl-[acyl-carrier-protein] synthase II: Desca_1088.
10) 3-Oxooctanoyl-[acp] <=> (3R)-3-Hydroxyoctanoyl-[acyl-carrier protein]. (3R)-3-Hydroxyoctanoyl-[acyl-carrier protein] + NADP+ <=> 3-Oxooctanoyl-[acp] + NADPH + H+ (R04536, EC 1.1.1.100). Catalysed by 3-oxoacyl-[acyl-carrier protein] reductase: Desca_1086.
11) (3R)-3-Hydroxyoctanoyl-[acyl-carrier protein] <=> trans-Oct-2-enoyl-[acp]. (3R)-3-Hydroxyoctanoyl-[acyl-carrier protein] <=> trans-Oct-2-enoyl-[acp] + H2O (R04537, EC 4.2.1.59). Catalysed by 3-hydroxyacyl-[acyl-carrier-protein] dehydratase: Desca_2577.
12) trans-Oct-2-enoyl-[acp] <=> Octanoyl-[acp]. Octanoyl-[acp] + NAD+ <=> trans-Oct-2-enoyl-[acp] + NADH + H+ (R04958, EC 1.3.1.9). Catalysed by enoyl-[acyl-carrier protein] reductase II: Desca_1084.
13) Octanoyl-[acp] + Malonyl-[acyl-carrier protein] <=> 3-Oxodecanoyl-[acp]. Octanoyl-[acp] + Malonyl-[acyl-carrier protein] <=> 3-Oxodecanoyl-[acp] + CO2 + Acyl-carrier protein (R04960, EC 2.3.1.179). Catalysed by 3-oxoacyl-[acyl-carrier-protein] synthase II: Desca_1088.
14) 3-Oxodecanoyl-[acp] <=> (3R)-3-Hydroxydecanoyl-[acyl-carrier protein]. (3R)-3-Hydroxydecanoyl-[acyl-carrier protein] + NADP+ <=> 3-Oxodecanoyl-[acp] + NADPH (R04534, EC 1.1.1.100). Catalysed by 3-oxoacyl-[acyl-carrier protein] reductase: Desca_1086.
15) (3R)-3-Hydroxydecanoyl-[acyl-carrier protein] <=> trans-Dec-2-enoyl-[acp]. (3R)-3-Hydroxydecanoyl-[acyl-carrier protein] <=> trans-Dec-2-enoyl-[acp] + H2O (R04535, EC 4.2.1.59). Catalysed by 3-hydroxyacyl-[acyl-carrier-protein] dehydratase: Desca_2577.
16) trans-Dec-2-enoyl-[acp] <=> Decanoyl-[acp]. Decanoyl-[acp] + NAD+ <=> trans-Dec-2-enoyl-[acp] + NADH + H+ (R04961, EC 1.3.1.9). Catalysed by enoyl-[acyl-carrier protein] reductase II: Desca_1084.
17) Decanoyl-[acp] + Malonyl-[acyl-carrier protein] <=> 3-Oxododecanoyl-[acp]. Decanoyl-[acp] + Malonyl-[acyl-carrier protein] <=> 3-Oxododecanoyl-[acp] + CO2 + Acyl-carrier protein (R04963, EC 2.3.1.179). Catalysed by 3-oxoacyl-[acyl-carrier-protein] synthase II: Desca_1088.
18) 3-Oxododecanoyl-[acp] <=> (3R)-3-Hydroxydodecanoyl-[acyl-carrier protein]. (3R)-3-Hydroxydodecanoyl-[acyl-carrier protein] + NADP+ <=> 3-Oxododecanoyl-[acp] + NADPH + H+ (R04964, EC 1.1.1.100). Catalysed by 3-oxoacyl-[acyl-carrier protein] reductase: Desca_1086.
19) (3R)-3-Hydroxydodecanoyl-[acyl-carrier protein] <=> trans-Dodec-2-enoyl-[acp]. (3R)-3-Hydroxydodecanoyl-[acyl-carrier protein] <=> trans-Dodec-2-enoyl-[acp] + H2O (R04965, EC 4.2.1.59). Catalysed by 3-hydroxyacyl-[acyl-carrier-protein] dehydratase: Desca_2577.
20) trans-Dodec-2-enoyl-[acp] <=> Dodecanoyl-[acyl-carrier protein]. Dodecanoyl-[acyl-carrier protein] + NAD+ <=> trans-Dodec-2-enoyl-[acp] + NADH + H+ (R04724, EC 1.3.1.9). Catalysed by enoyl-[acyl-carrier protein] reductase II: Desca_1084.
21) Dodecanoyl-[acyl-carrier protein] + Malonyl-[acyl-carrier protein] <=> 3-Oxotetradecanoyl-[acp]. Dodecanoyl-[acyl-carrier protein] + Malonyl-[acyl-carrier protein] <=> 3-Oxotetradecanoyl-[acp] + CO2 + Acyl-carrier protein (R04726, EC 2.3.1.179). Catalysed by 3-oxoacyl-[acyl-carrier-protein] synthase II: Desca_1088.
22) 3-Oxotetradecanoyl-[acp] <=> (3R)-3-Hydroxytetradecanoyl-[acyl-carrier protein]. (3R)-3-Hydroxytetradecanoyl-[acyl-carrier protein] + NADP+ <=> 3-Oxotetradecanoyl-[acp] + NADPH + H+ (R04566, EC 1.1.1.100). Catalysed by 3-oxoacyl-[acyl-carrier protein] reductase: Desca_1086.
23) (3R)-3-Hydroxytetradecanoyl-[acyl-carrier protein] <=> trans-Tetradec-2-enoyl-[acp]. (3R)-3-Hydroxytetradecanoyl-[acyl-carrier protein] <=> trans-Tetradec-2-enoyl-[acp] + H2O (R04568, EC 4.2.1.59). Catalysed by 3-hydroxyacyl-[acyl-carrier-protein] dehydratase: Desca_2577.
24) trans-Tetradec-2-enoyl-[acp] <=> Tetradecanoyl-[acp]. Tetradecanoyl-[acp] + NAD+ <=> trans-Tetradec-2-enoyl-[acp] + NADH + H+ (R04966, EC 1.3.1.9). Catalysed by enoyl-[acyl-carrier protein] reductase II: Desca_1084.
25) Tetradecanoyl-[acp] + Malonyl-[acyl-carrier protein] <=> 3-Oxohexadecanoyl-[acp]. Tetradecanoyl-[acp] + Malonyl-[acyl-carrier protein] <=> 3-Oxohexadecanoyl-[acp] + CO2 + Acyl-carrier protein (R04968, EC 2.3.1.179). Catalysed by 3-oxoacyl-[acyl-carrier-protein] synthase II: Desca_1088.
26) 3-Oxohexadecanoyl-[acp] <=> (3R)-3-Hydroxypalmitoyl-[acyl-carrier protein]. (3R)-3-Hydroxypalmitoyl-[acyl-carrier protein] + NADP+ <=> 3-Oxohexadecanoyl-[acp] + NADPH + H+ (R04543, EC 1.1.1.100). Catalysed by 3-oxoacyl-[acyl-carrier protein] reductase: Desca_1086.
27) (3R)-3-Hydroxypalmitoyl-[acyl-carrier protein] <=> trans-Hexadec-2-enoyl-[acp]. (3R)-3-Hydroxypalmitoyl-[acyl-carrier protein] <=> trans-Hexadec-2-enoyl-[acp] + H2O (R04544, EC 4.2.1.59). Catalysed by 3-hydroxyacyl-[acyl-carrier-protein] dehydratase: Desca_2577.
28) trans-Hexadec-2-enoyl-[acp] <=> Hexadecanoyl-[acp]. Hexadecanoyl-[acp] + NAD+ <=> trans-Hexadec-2-enoyl-[acp] + NADH + H+ (R04969, EC 1.3.1.9). Catalysed by enoyl-[acyl-carrier protein] reductase II: Desca_1084.

[Cobalamin biosynthesis, anaerobic, uroporphyrinogen III => sirohydrochlorin => cobyrinate a,c-diamide (module M00924, complete in this genome)]
1) Uroporphyrinogen III <=> Precorrin 2. 2 S-Adenosyl-L-methionine + Uroporphyrinogen III <=> 2 S-Adenosyl-L-homocysteine + Precorrin 2 (R03194, EC 2.1.1.107). Catalysed by uroporphyrinogen III methyltransferase / synthase: Desca_1543.
2) Precorrin 2 <=> Sirohydrochlorin. Precorrin 2 + NAD+ <=> Sirohydrochlorin + NADH + H+ (R03947, EC 1.3.1.76). Catalysed by precorrin-2 dehydrogenase: Desca_1546.
3) Sirohydrochlorin <=> Cobalt-sirohydrochlorin. Sirohydrochlorin + Cobalt ion <=> Cobalt-sirohydrochlorin + 2 H+ (R05807, EC 4.99.1.3). Catalysed by sirohydrochlorin cobaltochelatase: Desca_0570.
4) Cobalt-sirohydrochlorin <=> Cobalt-factor III. Cobalt-sirohydrochlorin + S-Adenosyl-L-methionine <=> Cobalt-factor III + S-Adenosyl-L-homocysteine (R05808, EC 2.1.1.151). Catalysed by precorrin-2/cobalt-factor-2 C20-methyltransferase: Desca_0569.
5) Cobalt-factor III <=> Cobalt-precorrin 4. S-Adenosyl-L-methionine + Cobalt-factor III + Reduced acceptor <=> S-Adenosyl-L-homocysteine + Cobalt-precorrin 4 + Acceptor (R11580, EC 2.1.1.272). Catalysed by precorrin-3B C17-methyltransferase / cobalt-factor III methyltransferase: Desca_0584.
6) Cobalt-precorrin 4 <=> Cobalt-precorrin 5A. Cobalt-precorrin 4 + S-Adenosyl-L-methionine <=> Cobalt-precorrin 5A + S-Adenosyl-L-homocysteine (R05810, EC 2.1.1.271). Catalysed by precorrin-4/cobalt-precorrin-4 C11-methyltransferase: Desca_0582.
7) Cobalt-precorrin 5A <=> Cobalt-precorrin 5B. Cobalt-precorrin 5A + H2O <=> Cobalt-precorrin 5B + Acetaldehyde (R07772, EC 3.7.1.12). Catalysed by cobalt-precorrin 5A hydrolase: Desca_0583.
8) Cobalt-precorrin 5B <=> Cobalt-precorrin 6. Cobalt-precorrin 5B + S-Adenosyl-L-methionine <=> Cobalt-precorrin 6 + S-Adenosyl-L-homocysteine (R07773, EC 2.1.1.195). Catalysed by cobalt-precorrin-5B (C1)-methyltransferase: Desca_0579.
9) Cobalt-precorrin 6 <=> Cobalt-dihydro-precorrin 6. Cobalt-precorrin 6 + NADH + H+ <=> Cobalt-dihydro-precorrin 6 + NAD+ (R05812, EC 1.3.1.106). Catalysed by precorrin-6A/cobalt-precorrin-6A reductase: Desca_0585.
10) Cobalt-dihydro-precorrin 6 <=> Cobalt-precorrin 7. Cobalt-dihydro-precorrin 6 + S-Adenosyl-L-methionine <=> Cobalt-precorrin 7 + S-Adenosyl-L-homocysteine + CO2 (R07774, EC 2.1.1.196). Catalysed by cobalt-precorrin-6B (C15)-methyltransferase: Desca_0581.
11) Cobalt-precorrin 7 <=> Cobalt-precorrin 8. Cobalt-precorrin 7 + S-Adenosyl-L-methionine <=> Cobalt-precorrin 8 + S-Adenosyl-L-homocysteine (R07775, EC 2.1.1.289). Catalysed by cobalt-precorrin-7 (C5)-methyltransferase: Desca_0580.
12) Cobalt-precorrin 8 <=> Cobyrinate (R05814, EC 5.4.99.60). Catalysed by precorrin-8X/cobalt-precorrin-8 methylmutase: Desca_0587.
13) Cobyrinate <=> Cob(II)yrinate a,c diamide. Cobyrinate + 2 L-Glutamine + 2 ATP + 2 H2O <=> Cob(II)yrinate a,c diamide + 2 L-Glutamate + 2 ADP + 2 Orthophosphate (R05815, EC 6.3.5.11). Catalysed by cobyrinic acid a,c-diamide synthase: Desca_0578, Desca_2676.

[Valine/isoleucine biosynthesis, pyruvate => valine / 2-oxobutanoate => isoleucine (module M00019, complete in this genome)]
1) Pyruvate <=> (S)-2-Acetolactate. (S)-2-Acetolactate + CO2 <=> 2 Pyruvate (R00226, EC 2.2.1.6). Catalysed by acetolactate synthase I/II/III large subunit: Desca_0268, Desca_0271; acetolactate synthase I/III small subunit: Desca_0269, Desca_0453.
2) (S)-2-Acetolactate <=> 3-Hydroxy-3-methyl-2-oxobutanoic acid (R05071, EC 1.1.1.86). Catalysed by ketol-acid reductoisomerase: Desca_0270.
3) 3-Hydroxy-3-methyl-2-oxobutanoic acid => (R)-2,3-Dihydroxy-3-methylbutanoate. (R)-2,3-Dihydroxy-3-methylbutanoate + NADP+ <=> 3-Hydroxy-3-methyl-2-oxobutanoic acid + NADPH + H+ (R04440, EC 1.1.1.86). Catalysed by ketol-acid reductoisomerase: Desca_0270.
* Alternative to steps 2-3: (S)-2-Acetolactate => (R)-2,3-Dihydroxy-3-methylbutanoate. (R)-2,3-Dihydroxy-3-methylbutanoate + NADP+ <=> (S)-2-Acetolactate + NADPH + H+ (R04439, EC 1.1.1.86). Catalysed by ketol-acid reductoisomerase: Desca_0270.
4) (R)-2,3-Dihydroxy-3-methylbutanoate <=> 3-Methyl-2-oxobutanoic acid. (R)-2,3-Dihydroxy-3-methylbutanoate <=> 3-Methyl-2-oxobutanoic acid + H2O (R04441, EC 4.2.1.9). Catalysed by dihydroxy-acid dehydratase: Desca_0267.
5) 3-Methyl-2-oxobutanoic acid <=> L-Valine. L-Valine + 2-Oxoglutarate <=> 3-Methyl-2-oxobutanoic acid + L-Glutamate (R01214, EC 2.6.1.42). Catalysed by branched-chain amino acid aminotransferase: Desca_1525.
6) New starting compound: 2-Oxobutanoate <=> (S)-2-Aceto-2-hydroxybutanoate. Pyruvate + 2-Oxobutanoate <=> (S)-2-Aceto-2-hydroxybutanoate + CO2 (R08648, EC 2.2.1.6). Catalysed by acetolactate synthase I/II/III large subunit: Desca_0268, Desca_0271; acetolactate synthase I/III small subunit: Desca_0269, Desca_0453.
7) (S)-2-Aceto-2-hydroxybutanoate <=> (R)-3-Hydroxy-3-methyl-2-oxopentanoate (R05069, EC 1.1.1.86). Catalysed by ketol-acid reductoisomerase: Desca_0270.
8) (R)-3-Hydroxy-3-methyl-2-oxopentanoate => (R)-2,3-Dihydroxy-3-methylpentanoate. (R)-2,3-Dihydroxy-3-methylpentanoate + NADP+ <=> (R)-3-Hydroxy-3-methyl-2-oxopentanoate + NADPH + H+ (R05068, EC 1.1.1.86). Catalysed by ketol-acid reductoisomerase: Desca_0270.
9) (R)-2,3-Dihydroxy-3-methylpentanoate <=> (S)-3-Methyl-2-oxopentanoic acid. (R)-2,3-Dihydroxy-3-methylpentanoate <=> (S)-3-Methyl-2-oxopentanoic acid + H2O (R05070, EC 4.2.1.9). Catalysed by dihydroxy-acid dehydratase: Desca_0267.
10) (S)-3-Methyl-2-oxopentanoic acid <=> L-Isoleucine. L-Isoleucine + 2-Oxoglutarate <=> (S)-3-Methyl-2-oxopentanoic acid + L-Glutamate (R02199, EC 2.6.1.42). Catalysed by branched-chain amino acid aminotransferase: Desca_1525.

[Histidine biosynthesis, PRPP => histidine (module M00026, complete in this genome)]
1) 5-Phospho-alpha-D-ribose 1-diphosphate <=> 1-(5-Phospho-D-ribosyl)-ATP. 1-(5-Phospho-D-ribosyl)-ATP + Diphosphate <=> ATP + 5-Phospho-alpha-D-ribose 1-diphosphate (R01071, EC 2.4.2.17). Catalysed by ATP phosphoribosyltransferase: Desca_1748; ATP phosphoribosyltransferase regulatory subunit: Desca_1750.
2) 1-(5-Phospho-D-ribosyl)-ATP <=> Phosphoribosyl-AMP. 1-(5-Phospho-D-ribosyl)-ATP + H2O <=> Phosphoribosyl-AMP + Diphosphate (R04035, EC 3.6.1.31). Catalysed by phosphoribosyl-AMP cyclohydrolase / phosphoribosyl-ATP pyrophosphohydrolase: Desca_1739.
3) Phosphoribosyl-AMP <=> 5-(5-Phospho-D-ribosylaminoformimino)-1-(5-phosphoribosyl)-imidazole-4-carboxamide. Phosphoribosyl-AMP + H2O <=> 5-(5-Phospho-D-ribosylaminoformimino)-1-(5-phosphoribosyl)-imidazole-4-carboxamide (R04037, EC 3.5.4.19). Catalysed by phosphoribosyl-AMP cyclohydrolase / phosphoribosyl-ATP pyrophosphohydrolase: Desca_1739.
4) 5-(5-Phospho-D-ribosylaminoformimino)-1-(5-phosphoribosyl)-imidazole-4-carboxamide <=> N-(5'-Phospho-D-1'-ribulosylformimino)-5-amino-1-(5''-phospho-D-ribosyl)-4-imidazolecarboxamide (R04640, EC 5.3.1.16). Catalysed by phosphoribosylformimino-5-aminoimidazole carboxamide ribotide isomerase: Desca_1741.
5) N-(5'-Phospho-D-1'-ribulosylformimino)-5-amino-1-(5''-phospho-D-ribosyl)-4-imidazolecarboxamide <=> D-erythro-1-(Imidazol-4-yl)glycerol 3-phosphate. N-(5'-Phospho-D-1'-ribulosylformimino)-5-amino-1-(5''-phospho-D-ribosyl)-4-imidazolecarboxamide + L-Glutamine <=> D-erythro-1-(Imidazol-4-yl)glycerol 3-phosphate + 1-(5'-Phosphoribosyl)-5-amino-4-imidazolecarboxamide + L-Glutamate (R04558, EC 4.3.2.10). Catalysed by imidazole glycerol-phosphate synthase subunit HisF: Desca_1740; imidazole glycerol-phosphate synthase subunit HisH: Desca_1742.
6) D-erythro-1-(Imidazol-4-yl)glycerol 3-phosphate <=> 3-(Imidazol-4-yl)-2-oxopropyl phosphate. D-erythro-1-(Imidazol-4-yl)glycerol 3-phosphate <=> 3-(Imidazol-4-yl)-2-oxopropyl phosphate + H2O (R03457, EC 4.2.1.19). Catalysed by imidazoleglycerol-phosphate dehydratase: Desca_1743.
7) 3-(Imidazol-4-yl)-2-oxopropyl phosphate <=> L-Histidinol phosphate. L-Histidinol phosphate + 2-Oxoglutarate <=> 3-(Imidazol-4-yl)-2-oxopropyl phosphate + L-Glutamate (R03243, EC 2.6.1.9). Catalysed by histidinol-phosphate aminotransferase: Desca_1746.
8) L-Histidinol phosphate <=> L-Histidinol. L-Histidinol phosphate + H2O <=> L-Histidinol + Orthophosphate (R03013, EC 3.1.3.15). Catalysed by histidinol-phosphatase (PHP family): Desca_1195, Desca_2352.
9) L-Histidinol <=> L-Histidinal. L-Histidinol + NAD+ <=> L-Histidinal + NADH + H+ (R03012, EC 1.1.1.23). Catalysed by histidinol dehydrogenase: Desca_1747.
10) L-Histidinal <=> L-Histidine. L-Histidinal + H2O + NAD+ <=> L-Histidine + NADH + H+ (R01163, EC 1.1.1.23). Catalysed by histidinol dehydrogenase: Desca_1747.

[Glycolysis (Embden-Meyerhof pathway), glucose => pyruvate (module M00001, complete in this genome)]
1) alpha-D-Glucose <=> alpha-D-Glucose 6-phosphate. ATP + alpha-D-Glucose <=> ADP + alpha-D-Glucose 6-phosphate (R01786, EC 2.7.1.2). Catalysed by glucokinase: Desca_2521.
2) alpha-D-Glucose 6-phosphate <=> D-Fructose 6-phosphate (R13199, EC 5.3.1.9). Catalysed by glucose-6-phosphate isomerase: Desca_0449.
3) D-Fructose 6-phosphate <=> D-Fructose 1,6-bisphosphate. ATP + D-Fructose 6-phosphate <=> ADP + D-Fructose 1,6-bisphosphate (R00756, EC 2.7.1.11). Catalysed by 6-phosphofructokinase 1: Desca_1697; ATP-dependent phosphofructokinase / diphosphate-dependent phosphofructokinase: Desca_1361.
4) D-Fructose 1,6-bisphosphate <=> Glycerone phosphate + D-Glyceraldehyde 3-phosphate (R01068, EC 4.1.2.13). Catalysed by fructose-bisphosphate aldolase, class II: Desca_2655.
5) Glycerone phosphate <=> D-Glyceraldehyde 3-phosphate. D-Glyceraldehyde 3-phosphate <=> Glycerone phosphate (R01015, EC 5.3.1.1). Catalysed by triosephosphate isomerase (TIM): Desca_0127, Desca_2510.
6) D-Glyceraldehyde 3-phosphate <=> 3-Phospho-D-glyceroyl phosphate. D-Glyceraldehyde 3-phosphate + Orthophosphate + NAD+ <=> 3-Phospho-D-glyceroyl phosphate + NADH + H+ (R01061, EC 1.2.1.12). Catalysed by glyceraldehyde 3-phosphate dehydrogenase (phosphorylating): Desca_0125, Desca_2512.
7) 3-Phospho-D-glyceroyl phosphate <=> 3-Phospho-D-glycerate. ATP + 3-Phospho-D-glycerate <=> ADP + 3-Phospho-D-glyceroyl phosphate (R01512, EC 2.7.2.3). Catalysed by phosphoglycerate kinase: Desca_0126, Desca_2511.
8) 3-Phospho-D-glycerate <=> 2-Phospho-D-glycerate. 2-Phospho-D-glycerate <=> 3-Phospho-D-glycerate (R01518, EC 5.4.2.12). Catalysed by 2,3-bisphosphoglycerate-independent phosphoglycerate mutase: Desca_0128, Desca_2509.
9) 2-Phospho-D-glycerate <=> Phosphoenolpyruvate. 2-Phospho-D-glycerate <=> Phosphoenolpyruvate + H2O (R00658, EC 4.2.1.11). Catalysed by enolase 1/2/3: Desca_0129, Desca_2508.
10) Phosphoenolpyruvate <=> Pyruvate. ATP + Pyruvate <=> ADP + Phosphoenolpyruvate (R00200, EC 2.7.1.40). Catalysed by pyruvate kinase: Desca_0123, Desca_1696.

[Lysine biosynthesis, DAP aminotransferase pathway, aspartate => lysine (module M00527, complete in this genome)]
1) L-Aspartate <=> 4-Phospho-L-aspartate. ATP + L-Aspartate <=> ADP + 4-Phospho-L-aspartate (R00480, EC 2.7.2.4). Catalysed by aspartate kinase: Desca_1475, Desca_1999.
2) 4-Phospho-L-aspartate <=> L-Aspartate 4-semialdehyde. L-Aspartate 4-semialdehyde + Orthophosphate + NADP+ <=> 4-Phospho-L-aspartate + NADPH + H+ (R02291, EC 1.2.1.11). Catalysed by aspartate-semialdehyde dehydrogenase: Desca_1476.
3) L-Aspartate 4-semialdehyde <=> (2S,4S)-4-Hydroxy-2,3,4,5-tetrahydrodipicolinate. L-Aspartate 4-semialdehyde + Pyruvate <=> (2S,4S)-4-Hydroxy-2,3,4,5-tetrahydrodipicolinate + H2O (R10147, EC 4.3.3.7). Catalysed by 4-hydroxy-tetrahydrodipicolinate synthase: Desca_1474.
4) (2S,4S)-4-Hydroxy-2,3,4,5-tetrahydrodipicolinate <=> 2,3,4,5-Tetrahydrodipicolinate. 2,3,4,5-Tetrahydrodipicolinate + NAD+ + H2O <=> (2S,4S)-4-Hydroxy-2,3,4,5-tetrahydrodipicolinate + NADH + H+ (R04198, EC 1.17.1.8). Catalysed by 4-hydroxy-tetrahydrodipicolinate reductase: Desca_1479. Alternatively: 2,3,4,5-Tetrahydrodipicolinate + NADP+ + H2O <=> (2S,4S)-4-Hydroxy-2,3,4,5-tetrahydrodipicolinate + NADPH + H+ (R04199, EC 1.17.1.8). Catalysed by 4-hydroxy-tetrahydrodipicolinate reductase: Desca_1479.
5) 2,3,4,5-Tetrahydrodipicolinate <=> LL-2,6-Diaminoheptanedioate. LL-2,6-Diaminoheptanedioate + 2-Oxoglutarate <=> 2,3,4,5-Tetrahydrodipicolinate + L-Glutamate + H2O (R07613, EC 2.6.1.83). Catalysed by LL-diaminopimelate aminotransferase: Desca_1275, Desca_1446.
6) LL-2,6-Diaminoheptanedioate <=> meso-2,6-Diaminoheptanedioate (R02735, EC 5.1.1.7). Catalysed by diaminopimelate epimerase: Desca_1274.
7) meso-2,6-Diaminoheptanedioate <=> L-Lysine. meso-2,6-Diaminoheptanedioate <=> L-Lysine + CO2 (R00451, EC 4.1.1.20). Catalysed by diaminopimelate decarboxylase: Desca_2041.

[C5 isoprenoid biosynthesis, non-mevalonate pathway (module M00096, complete in this genome)]
1) D-Glyceraldehyde 3-phosphate + Pyruvate <=> 1-Deoxy-D-xylulose 5-phosphate. Pyruvate + D-Glyceraldehyde 3-phosphate <=> 1-Deoxy-D-xylulose 5-phosphate + CO2 (R05636, EC 2.2.1.7). Catalysed by 1-deoxy-D-xylulose-5-phosphate synthase: Desca_2103.
2) 1-Deoxy-D-xylulose 5-phosphate <=> 2-C-Methyl-D-erythritol 4-phosphate. 2-C-Methyl-D-erythritol 4-phosphate + NADP+ <=> 1-Deoxy-D-xylulose 5-phosphate + NADPH + H+ (R05688, EC 1.1.1.267). Catalysed by 1-deoxy-D-xylulose-5-phosphate reductoisomerase: Desca_1505.
3) 2-C-Methyl-D-erythritol 4-phosphate <=> 4-(Cytidine 5'-diphospho)-2-C-methyl-D-erythritol. 2-C-Methyl-D-erythritol 4-phosphate + CTP <=> 4-(Cytidine 5'-diphospho)-2-C-methyl-D-erythritol + Diphosphate (R05633, EC 2.7.7.60). Catalysed by 2-C-methyl-D-erythritol 4-phosphate cytidylyltransferase: Desca_0181.
4) 4-(Cytidine 5'-diphospho)-2-C-methyl-D-erythritol <=> 2-Phospho-4-(cytidine 5'-diphospho)-2-C-methyl-D-erythritol. 4-(Cytidine 5'-diphospho)-2-C-methyl-D-erythritol + ATP <=> 2-Phospho-4-(cytidine 5'-diphospho)-2-C-methyl-D-erythritol + ADP (R05634, EC 2.7.1.148). Catalysed by 4-diphosphocytidyl-2-C-methyl-D-erythritol kinase: Desca_0081.
5) 2-Phospho-4-(cytidine 5'-diphospho)-2-C-methyl-D-erythritol <=> 2-C-Methyl-D-erythritol 2,4-cyclodiphosphate. 2-Phospho-4-(cytidine 5'-diphospho)-2-C-methyl-D-erythritol <=> 2-C-Methyl-D-erythritol 2,4-cyclodiphosphate + CMP (R05637, EC 4.6.1.12). Catalysed by 2-C-methyl-D-erythritol 2,4-cyclodiphosphate synthase: Desca_0182.
6) 2-C-Methyl-D-erythritol 2,4-cyclodiphosphate <=> 1-Hydroxy-2-methyl-2-butenyl 4-diphosphate. 2-C-Methyl-D-erythritol 2,4-cyclodiphosphate + 2 Reduced ferredoxin <=> 1-Hydroxy-2-methyl-2-butenyl 4-diphosphate + H2O + 2 Oxidized ferredoxin (R08689, EC 1.17.7.1). Catalysed by (E)-4-hydroxy-3-methylbut-2-enyl-diphosphate synthase: Desca_1503. Alternatively: 1-Hydroxy-2-methyl-2-butenyl 4-diphosphate + H2O + Oxidized flavodoxin <=> 2-C-Methyl-D-erythritol 2,4-cyclodiphosphate + Reduced flavodoxin (R10859, EC 1.17.7.3). Catalysed by (E)-4-hydroxy-3-methylbut-2-enyl-diphosphate synthase: Desca_1503.
7) 1-Hydroxy-2-methyl-2-butenyl 4-diphosphate <=> Isopentenyl diphosphate. Reaction R05884.
8) Isopentenyl diphosphate <=> Dimethylallyl diphosphate (R01123, EC 5.3.3.2). Catalysed by isopentenyl-diphosphate Delta-isomerase: Desca_2438.

[Shikimate pathway, phosphoenolpyruvate + erythrose-4P => chorismate (module M00022, complete in this genome)]
1) Phosphoenolpyruvate + D-Erythrose 4-phosphate <=> 2-Dehydro-3-deoxy-D-arabino-heptonate 7-phosphate. Phosphoenolpyruvate + D-Erythrose 4-phosphate + H2O <=> 2-Dehydro-3-deoxy-D-arabino-heptonate 7-phosphate + Orthophosphate (R01826, EC 2.5.1.54). Catalysed by 3-deoxy-7-phosphoheptulonate synthase: Desca_0955, Desca_2019.
2) 2-Dehydro-3-deoxy-D-arabino-heptonate 7-phosphate <=> 3-Dehydroquinate. 2-Dehydro-3-deoxy-D-arabino-heptonate 7-phosphate <=> 3-Dehydroquinate + Orthophosphate (R03083, EC 4.2.3.4). Catalysed by 3-dehydroquinate synthase: Desca_2185.
3) 3-Dehydroquinate <=> 3-Dehydroshikimate. 3-Dehydroquinate <=> 3-Dehydroshikimate + H2O (R03084, EC 4.2.1.10). Catalysed by 3-dehydroquinate dehydratase II: Desca_2131.
4) 3-Dehydroshikimate <=> Shikimate. Shikimate + NADP+ <=> 3-Dehydroshikimate + NADPH + H+ (R02413, EC 1.1.1.25). Catalysed by shikimate dehydrogenase: Desca_2188.
5) Shikimate <=> Shikimate 3-phosphate. ATP + Shikimate <=> ADP + Shikimate 3-phosphate (R02412, EC 2.7.1.71). Catalysed by shikimate kinase: Desca_2186.
6) Shikimate 3-phosphate <=> 5-O-(1-Carboxyvinyl)-3-phosphoshikimate. Phosphoenolpyruvate + Shikimate 3-phosphate <=> Orthophosphate + 5-O-(1-Carboxyvinyl)-3-phosphoshikimate (R03460, EC 2.5.1.19). Catalysed by 3-phosphoshikimate 1-carboxyvinyltransferase: Desca_2017.
7) 5-O-(1-Carboxyvinyl)-3-phosphoshikimate <=> Chorismate. 5-O-(1-Carboxyvinyl)-3-phosphoshikimate <=> Chorismate + Orthophosphate (R01714, EC 4.2.3.5). Catalysed by chorismate synthase: Desca_2187.

[UDP-MurNAc biosynthesis, Fru-6P => UDP-MurNAc (module M00995, complete in this genome)]
1) D-Fructose 6-phosphate <=> D-Glucosamine 6-phosphate. L-Glutamine + D-Fructose 6-phosphate <=> L-Glutamate + D-Glucosamine 6-phosphate (R00768, EC 2.6.1.16). Catalysed by glutamine---fructose-6-phosphate transaminase (isomerizing): Desca_0280.
2) D-Glucosamine 6-phosphate <=> alpha-D-Glucosamine 1-phosphate. alpha-D-Glucosamine 1-phosphate <=> D-Glucosamine 6-phosphate (R02060, EC 5.4.2.10). Catalysed by phosphoglucosamine mutase: Desca_0279.
3) alpha-D-Glucosamine 1-phosphate <=> N-Acetyl-alpha-D-glucosamine 1-phosphate. Acetyl-CoA + alpha-D-Glucosamine 1-phosphate <=> CoA + N-Acetyl-alpha-D-glucosamine 1-phosphate (R05332, EC 2.3.1.157). Catalysed by bifunctional UDP-N-acetylglucosamine pyrophosphorylase / glucosamine-1-phosphate N-acetyltransferase: Desca_0086.
4) N-Acetyl-alpha-D-glucosamine 1-phosphate <=> UDP-N-acetyl-alpha-D-glucosamine. UTP + N-Acetyl-alpha-D-glucosamine 1-phosphate <=> Diphosphate + UDP-N-acetyl-alpha-D-glucosamine (R00416, EC 2.7.7.23). Catalysed by bifunctional UDP-N-acetylglucosamine pyrophosphorylase / glucosamine-1-phosphate N-acetyltransferase: Desca_0086.
5) UDP-N-acetyl-alpha-D-glucosamine <=> UDP-N-acetyl-3-(1-carboxyvinyl)-D-glucosamine. Phosphoenolpyruvate + UDP-N-acetyl-alpha-D-glucosamine <=> UDP-N-acetyl-3-(1-carboxyvinyl)-D-glucosamine + Orthophosphate (R00660, EC 2.5.1.7). Catalysed by UDP-N-acetylglucosamine 1-carboxyvinyltransferase: Desca_2339, Desca_2627, Desca_2713.
6) UDP-N-acetyl-3-(1-carboxyvinyl)-D-glucosamine <=> UDP-N-acetylmuramate. UDP-N-acetylmuramate + NAD+ <=> UDP-N-acetyl-3-(1-carboxyvinyl)-D-glucosamine + NADH + H+ (R03191, EC 1.3.1.98). Catalysed by UDP-N-acetylmuramate dehydrogenase: Desca_2340. Alternatively: UDP-N-acetylmuramate + NADP+ <=> UDP-N-acetyl-3-(1-carboxyvinyl)-D-glucosamine + NADPH + H+ (R03192, EC 1.3.1.98). Catalysed by UDP-N-acetylmuramate dehydrogenase: Desca_2340.

[Tryptophan biosynthesis, chorismate => tryptophan (module M00023, complete in this genome)]
1) Chorismate <=> Anthranilate. Chorismate + Ammonia <=> Anthranilate + Pyruvate + H2O (R00985, EC 4.1.3.27). Catalysed by anthranilate synthase component I: Desca_1691; anthranilate synthase component II: Desca_1690. Alternatively: Chorismate + L-Glutamine <=> Anthranilate + Pyruvate + L-Glutamate (R00986, EC 4.1.3.27). Catalysed by anthranilate synthase component I: Desca_1691; anthranilate synthase component II: Desca_1690.
2) Anthranilate <=> N-(5-Phospho-D-ribosyl)anthranilate. N-(5-Phospho-D-ribosyl)anthranilate + Diphosphate <=> Anthranilate + 5-Phospho-alpha-D-ribose 1-diphosphate (R01073, EC 2.4.2.18). Catalysed by anthranilate phosphoribosyltransferase: Desca_1689.
3) N-(5-Phospho-D-ribosyl)anthranilate <=> 1-(2-Carboxyphenylamino)-1-deoxy-D-ribulose 5-phosphate (R03509, EC 5.3.1.24). Catalysed by phosphoribosylanthranilate isomerase: Desca_1687.
4) 1-(2-Carboxyphenylamino)-1-deoxy-D-ribulose 5-phosphate <=> Indoleglycerol phosphate. 1-(2-Carboxyphenylamino)-1-deoxy-D-ribulose 5-phosphate <=> Indoleglycerol phosphate + CO2 + H2O (R03508, EC 4.1.1.48). Catalysed by indole-3-glycerol phosphate synthase: Desca_1688.
5) Indoleglycerol phosphate <=> L-Tryptophan. L-Serine + Indoleglycerol phosphate <=> L-Tryptophan + D-Glyceraldehyde 3-phosphate + H2O (R02722, EC 4.2.1.20). Catalysed by tryptophan synthase alpha chain: Desca_1685; tryptophan synthase beta chain: Desca_1686.

[NAD biosynthesis, aspartate => quinolinate => NAD (module M00115, complete in this genome)]
1) L-Aspartate <=> Iminoaspartate. L-Aspartate + Oxygen <=> Iminoaspartate + Hydrogen peroxide (R00481, EC 1.4.3.16). Catalysed by L-aspartate oxidase: Desca_0157.
2) Iminoaspartate <=> Quinolinate. Quinolinate + 2 H2O + Orthophosphate <=> Iminoaspartate + Glycerone phosphate (R04292, EC 2.5.1.72). Catalysed by quinolinate synthase: Desca_0156.
3) Quinolinate <=> Nicotinate D-ribonucleotide. Nicotinate D-ribonucleotide + Diphosphate + CO2 <=> Quinolinate + 5-Phospho-alpha-D-ribose 1-diphosphate (R03348, EC 2.4.2.19). Catalysed by nicotinate-nucleotide pyrophosphorylase (carboxylating): Desca_0158, Desca_1931.
4) Nicotinate D-ribonucleotide <=> Deamino-NAD+. ATP + Nicotinate D-ribonucleotide <=> Diphosphate + Deamino-NAD+ (R03005, EC 2.7.7.18). Catalysed by nicotinate-nucleotide adenylyltransferase: Desca_1903.
5) Deamino-NAD+ <=> NAD+. ATP + Deamino-NAD+ + Ammonia <=> AMP + Diphosphate + NAD+ (R00189, EC 6.3.1.5). Catalysed by NAD+ synthase: Desca_1234. Alternatively: ATP + Deamino-NAD+ + L-Glutamine + H2O <=> AMP + Diphosphate + NAD+ + L-Glutamate (R00257, EC 6.3.5.1). Catalysed by NAD+ synthase (glutamine-hydrolysing): Desca_0526.

[Threonine biosynthesis, aspartate => homoserine => threonine (module M00018, complete in this genome)]
1) L-Aspartate <=> 4-Phospho-L-aspartate. Reaction R00480 (Desca_1475, Desca_1999), as in step 1 of module M00527.
2) 4-Phospho-L-aspartate <=> L-Aspartate 4-semialdehyde. Reaction R02291 (Desca_1476), as in step 2 of module M00527.
3) L-Aspartate 4-semialdehyde <=> L-Homoserine. L-Homoserine + NAD+ <=> L-Aspartate 4-semialdehyde + NADH + H+ (R01773, EC 1.1.1.3). Catalysed by homoserine dehydrogenase: Desca_2001. Alternatively: L-Homoserine + NADP+ <=> L-Aspartate 4-semialdehyde + NADPH + H+ (R01775, EC 1.1.1.3). Catalysed by homoserine dehydrogenase: Desca_2001.
4) L-Homoserine <=> O-Phospho-L-homoserine. ATP + L-Homoserine <=> ADP + O-Phospho-L-homoserine (R01771, EC 2.7.1.39). Catalysed by homoserine kinase: Desca_2000.
5) O-Phospho-L-homoserine <=> L-Threonine. O-Phospho-L-homoserine + H2O <=> L-Threonine + Orthophosphate (R01466, EC 4.2.3.1). Catalysed by threonine synthase: Desca_0874, Desca_2490.

[Ornithine biosynthesis, glutamate => ornithine (module M00028, complete in this genome)]
1) L-Glutamate <=> N-Acetyl-L-glutamate. Acetyl-CoA + L-Glutamate <=> CoA + N-Acetyl-L-glutamate (R00259, EC 2.3.1.1). Catalysed by amino-acid N-acetyltransferase: Desca_0452; glutamate N-acetyltransferase / amino-acid N-acetyltransferase: Desca_0256.
2) N-Acetyl-L-glutamate <=> N-Acetyl-L-glutamate 5-phosphate. ATP + N-Acetyl-L-glutamate <=> ADP + N-Acetyl-L-glutamate 5-phosphate (R02649, EC 2.7.2.8). Catalysed by acetylglutamate kinase: Desca_0257.
3) N-Acetyl-L-glutamate 5-phosphate <=> N-Acetyl-L-glutamate 5-semialdehyde. N-Acetyl-L-glutamate 5-semialdehyde + Orthophosphate + NADP+ <=> N-Acetyl-L-glutamate 5-phosphate + NADPH + H+ (R03443, EC 1.2.1.38). Catalysed by N-acetyl-gamma-glutamyl-phosphate reductase: Desca_0255.
4) N-Acetyl-L-glutamate 5-semialdehyde <=> N-Acetylornithine. N-Acetylornithine + 2-Oxoglutarate <=> N-Acetyl-L-glutamate 5-semialdehyde + L-Glutamate (R02283, EC 2.6.1.11). Catalysed by acetylornithine/N-succinyldiaminopimelate aminotransferase: Desca_0258.
5) N-Acetylornithine <=> L-Ornithine. N-Acetylornithine + L-Glutamate <=> L-Ornithine + N-Acetyl-L-glutamate (R02282, EC 2.3.1.35). Catalysed by glutamate N-acetyltransferase / amino-acid N-acetyltransferase: Desca_0256.

[Guanine ribonucleotide biosynthesis, IMP => GDP,GTP (module M00050, complete in this genome)]
1) IMP <=> Xanthosine 5'-phosphate. IMP + NAD+ + H2O <=> Xanthosine 5'-phosphate + NADH + H+ (R01130, EC 1.1.1.205). Catalysed by IMP dehydrogenase: Desca_1439.
2) Xanthosine 5'-phosphate <=> GMP. ATP + Xanthosine 5'-phosphate + Ammonia <=> AMP + Diphosphate + GMP (R01230, EC 6.3.5.2). Catalysed by GMP synthase (glutamine-hydrolysing): Desca_1764, Desca_2706. Alternatively: ATP + Xanthosine 5'-phosphate + L-Glutamine + H2O <=> AMP + Diphosphate + GMP + L-Glutamate (R01231, EC 6.3.5.2). Catalysed by GMP synthase (glutamine-hydrolysing): Desca_1764, Desca_2706.
3) GMP <=> GDP. ATP + GMP <=> ADP + GDP (R00332, EC 2.7.4.8). Catalysed by guanylate kinase: Desca_1280.
4) GDP <=> GTP. ATP + GDP <=> ADP + GTP (R00330, EC 2.7.4.6). Catalysed by nucleoside-diphosphate kinase: Desca_0116.

[Pyrimidine ribonucleotide biosynthesis, UMP => UDP/UTP,CDP/CTP (module M00052, complete in this genome)]
1) UMP <=> UDP. ATP + UMP <=> ADP + UDP (R00158, EC 2.7.4.22). Catalysed by uridylate kinase: Desca_1512.
2) UDP <=> UTP. ATP + UDP <=> ADP + UTP (R00156, EC 2.7.4.6). Catalysed by nucleoside-diphosphate kinase: Desca_0116.
3) UTP <=> CTP. ATP + UTP + Ammonia <=> ADP + Orthophosphate + CTP (R00571, EC 6.3.4.2). Catalysed by CTP synthase: Desca_2660. Alternatively: ATP + UTP + L-Glutamine + H2O <=> ADP + Orthophosphate + CTP + L-Glutamate (R00573, EC 6.3.4.2). Catalysed by CTP synthase: Desca_2660.
4) CTP <=> CDP. ATP + CDP <=> ADP + CTP (R00570, EC 2.7.4.6). Catalysed by nucleoside-diphosphate kinase: Desca_0116.
